Pathway: Nucleotide metabolism - Phascolarctos cinereus (koala)
KEGG pathway pcw01232
Organism: Phascolarctos cinereus (koala) (Eukaryotes > Animals > Mammals > other Metatheria)
The steps and any description are KEGG's general ones. This genome's genes are matched to them by orthology.
Class: Pathway map

## Deoxyribonucleotide biosynthesis, ADP/GDP/CDP/UDP => dATP/dGTP/dCTP/dUTP (module M00053, complete in this genome)
1) ADP => dADP. dADP + Thioredoxin disulfide + H2O <=> Thioredoxin + ADP (R02017, EC 1.17.4.1). Catalysed by ribonucleoside-diphosphate reductase subunit M1: RRM1 (110195189); ribonucleoside-diphosphate reductase subunit M2: RRM2B (110196375), RRM2 (110212710).
2) dADP <=> dATP. ATP + dADP <=> ADP + dATP (R01137, EC 2.7.4.6). Catalysed by nucleoside-diphosphate kinase: NME2 (110198426), 110198427, NME7 (110199763), NME6 (110201615), NME4 (110221888), NME3 (110221903); adenylate/nucleoside-diphosphate kinase: AK9 (110222885).
3) New starting compound: GDP => dGDP. dGDP + Thioredoxin disulfide + H2O <=> GDP + Thioredoxin (R02019, EC 1.17.4.1). Catalysed by ribonucleoside-diphosphate reductase subunit M1: RRM1; ribonucleoside-diphosphate reductase subunit M2: RRM2B, RRM2.
4) dGDP <=> dGTP. ATP + dGDP <=> ADP + dGTP (R01857, EC 2.7.4.6). Catalysed by nucleoside-diphosphate kinase: NME2, 110198427, NME7, NME6, NME4, NME3; adenylate/nucleoside-diphosphate kinase: AK9.
5) New starting compound: CDP => dCDP. dCDP + Thioredoxin disulfide + H2O <=> Thioredoxin + CDP (R02024, EC 1.17.4.1). Catalysed by ribonucleoside-diphosphate reductase subunit M1: RRM1; ribonucleoside-diphosphate reductase subunit M2: RRM2B, RRM2.
6) dCDP <=> dCTP. ATP + dCDP <=> ADP + dCTP (R02326, EC 2.7.4.6). Catalysed by nucleoside-diphosphate kinase: NME2, 110198427, NME7, NME6, NME4, NME3; adenylate/nucleoside-diphosphate kinase: AK9.
7) New starting compound: UDP <=> dUDP. dUDP + Thioredoxin disulfide + H2O <=> Thioredoxin + UDP (R02018, EC 1.17.4.1). Catalysed by ribonucleoside-diphosphate reductase subunit M1: RRM1; ribonucleoside-diphosphate reductase subunit M2: RRM2B, RRM2.
8) dUDP <=> dUTP. ATP + dUDP <=> ADP + dUTP (R02331, EC 2.7.4.6). Catalysed by nucleoside-diphosphate kinase: NME2, 110198427, NME7, NME6, NME4, NME3; adenylate/nucleoside-diphosphate kinase: AK9.

## Adenine ribonucleotide degradation, AMP => Urate (module M00958, complete in this genome)
1) AMP => IMP. AMP + H2O <=> IMP + Ammonia (R00181, EC 3.5.4.6). Catalysed by AMP deaminase: AMPD2 (110218222), AMPD3 (110218942), AMPD1 (110219168).
2) IMP => Inosine. IMP + H2O <=> Inosine + Orthophosphate (R01126, EC 3.1.3.5). Catalysed by 5'-nucleotidase: NT5DC4 (110192529), NT5M (110194810), NT5C1B (110194859), NT5C2 (110195036), LOC110197162 (110197162), NT5C1A (110206313), NT5C (110219383), LOC110222359 (110222359); 5'-nucleotidase: NT5E (110200896).
3) From the substrate of step 1: AMP => Adenosine. AMP + H2O <=> Adenosine + Orthophosphate (R00183, EC 3.1.3.5). Catalysed by 5'-nucleotidase: NT5DC4, NT5M, NT5C1B, NT5C2, LOC110197162, NT5C1A, NT5C, LOC110222359; 5'-nucleotidase: NT5E.
4) Adenosine => Inosine. Adenosine + H2O <=> Inosine + Ammonia (R01560, EC 3.5.4.4). Catalysed by adenosine deaminase: ADA (110206597); purine-nucleoside/S-methyl-5'-thioadenosine phosphorylase / adenosine deaminase: LACC1 (110197628); adenosine deaminase CECR1: ADA2 (110218778).
5) Inosine <=> Hypoxanthine. Inosine + Orthophosphate <=> Hypoxanthine + alpha-D-Ribose 1-phosphate (R01863, EC 2.4.2.1). Catalysed by purine-nucleoside phosphorylase: PNP (110217712); purine-nucleoside/S-methyl-5'-thioadenosine phosphorylase / adenosine deaminase: LACC1.
6) Hypoxanthine => Xanthine. Hypoxanthine + NAD+ + H2O <=> Xanthine + NADH + H+ (R01768, EC 1.17.1.4). Catalysed by xanthine dehydrogenase/oxidase: XDH (110198166). Alternatively: Hypoxanthine + Oxygen + H2O <=> Xanthine + Hydrogen peroxide (R01769, EC 1.17.3.2). Catalysed by xanthine dehydrogenase/oxidase: XDH.
7) Xanthine => Urate. Xanthine + NAD+ + H2O <=> Urate + NADH + H+ (R02103, EC 1.17.1.4). Catalysed by xanthine dehydrogenase/oxidase: XDH. Alternatively: Xanthine + H2O + Oxygen <=> Urate + Hydrogen peroxide (R02107, EC 1.17.3.2). Catalysed by xanthine dehydrogenase/oxidase: XDH.

## Pyrimidine deoxyribonucleotide biosynthesis, UDP => dTTP (module M00938, complete in this genome)
1) UDP <=> dUDP. Reaction R02018 (RRM1, RRM2B, RRM2), as in step 7 of module M00053.
2) dUDP <=> dUTP. Reaction R02331 (NME2, 110198427, NME7, NME6, NME4, NME3, AK9), as in step 8 of module M00053.
3) dUTP => dUMP. dUTP + H2O <=> dUMP + Diphosphate (R02100, EC 3.6.1.23). Catalysed by dUTP diphosphatase: DUT (110201088).
4) dUMP => dTMP. dUMP + 5,10-Methylenetetrahydrofolate <=> Dihydrofolate + dTMP (R02101, EC 2.1.1.45). Catalysed by thymidylate synthase: TYMS (110197063), 110210612.
5) dTMP => dTDP. ATP + dTMP <=> ADP + dTDP (R02094, EC 2.7.4.9). Catalysed by dTMP kinase: DTYMK (110210174).
6) dTDP <=> dTTP. ATP + dTDP <=> ADP + dTTP (R02093, EC 2.7.4.6). Catalysed by nucleoside-diphosphate kinase: NME2, 110198427, NME7, NME6, NME4, NME3; adenylate/nucleoside-diphosphate kinase: AK9.

## Adenine ribonucleotide biosynthesis, IMP => ADP,ATP (module M00049, complete in this genome)
1) IMP => N6-(1,2-Dicarboxyethyl)-AMP. GTP + IMP + L-Aspartate <=> GDP + Orthophosphate + N6-(1,2-Dicarboxyethyl)-AMP (R01135, EC 6.3.4.4). Catalysed by adenylosuccinate synthase: ADSS1 (110203050), ADSS2 (110205481).
2) N6-(1,2-Dicarboxyethyl)-AMP => AMP. N6-(1,2-Dicarboxyethyl)-AMP <=> Fumarate + AMP (R01083, EC 4.3.2.2). Catalysed by adenylosuccinate lyase: ADSL (110205816).
3) AMP <=> ADP. ATP + AMP <=> 2 ADP (R00127, EC 2.7.4.3). Catalysed by adenylate kinase: AK1 (110193607), AK5 (110195695), 110197386, AK8 (110198889), AK2 (110206239), AK4 (110212941), AK7 (110222378); adenylate kinase: AK6 (110222527); adenylate/nucleoside-diphosphate kinase: AK9. Alternatively: Nucleoside triphosphate + AMP <=> NDP + ADP (R00333, EC 2.7.4.10). Catalysed by nucleoside-triphosphate--adenylate kinase: AK3 (110221622).
4) ADP <=> ATP. ATP + NDP <=> ADP + Nucleoside triphosphate (R00331, EC 2.7.4.6). Catalysed by nucleoside-diphosphate kinase: NME2, 110198427, NME7, NME6, NME4, NME3; adenylate/nucleoside-diphosphate kinase: AK9.

## Guanine ribonucleotide biosynthesis, IMP => GDP,GTP (module M00050, complete in this genome)
1) IMP => Xanthosine 5'-phosphate. IMP + NAD+ + H2O <=> Xanthosine 5'-phosphate + NADH + H+ (R01130, EC 1.1.1.205). Catalysed by IMP dehydrogenase: 110193784, IMPDH2 (110216916), IMPDH1 (110219170).
2) Xanthosine 5'-phosphate => GMP. ATP + Xanthosine 5'-phosphate + Ammonia <=> AMP + Diphosphate + GMP (R01230, EC 6.3.5.2). Catalysed by GMP synthase (glutamine-hydrolysing): GMPS (110210111). Alternatively: ATP + Xanthosine 5'-phosphate + L-Glutamine + H2O <=> AMP + Diphosphate + GMP + L-Glutamate (R01231, EC 6.3.5.2). Catalysed by GMP synthase (glutamine-hydrolysing): GMPS.
3) GMP <=> GDP. ATP + GMP <=> ADP + GDP (R00332, EC 2.7.4.8). Catalysed by guanylate kinase: GUK1 (110217017).
4) GDP <=> GTP. ATP + GDP <=> ADP + GTP (R00330, EC 2.7.4.6). Catalysed by nucleoside-diphosphate kinase: NME2, 110198427, NME7, NME6, NME4, NME3; adenylate/nucleoside-diphosphate kinase: AK9.

## Pyrimidine ribonucleotide biosynthesis, UMP => UDP/UTP,CDP/CTP (module M00052, complete in this genome)
1) UMP <=> UDP. ATP + UMP <=> ADP + UDP (R00158, EC 2.7.4.14). Catalysed by UMP-CMP kinase: CMPK1 (110209320); UMP-CMP kinase 2, mitochondrial: CMPK2 (110212690).
2) UDP <=> UTP. ATP + UDP <=> ADP + UTP (R00156, EC 2.7.4.6). Catalysed by nucleoside-diphosphate kinase: NME2, 110198427, NME7, NME6, NME4, NME3; adenylate/nucleoside-diphosphate kinase: AK9.
3) UTP => CTP. ATP + UTP + Ammonia <=> ADP + Orthophosphate + CTP (R00571, EC 6.3.4.2). Catalysed by CTP synthase: CTPS1 (110206231), CTPS2 (110222476). Alternatively: ATP + UTP + L-Glutamine + H2O <=> ADP + Orthophosphate + CTP + L-Glutamate (R00573, EC 6.3.4.2). Catalysed by CTP synthase: CTPS1, CTPS2.
4) CTP <=> CDP. ATP + CDP <=> ADP + CTP (R00570, EC 2.7.4.6). Catalysed by nucleoside-diphosphate kinase: NME2, 110198427, NME7, NME6, NME4, NME3; adenylate/nucleoside-diphosphate kinase: AK9.

## Guanine ribonucleotide degradation, GMP => Urate (module M00959, complete in this genome)
1) GMP => Guanosine. GMP + H2O <=> Guanosine + Orthophosphate (R01227, EC 3.1.3.5). Catalysed by 5'-nucleotidase: NT5DC4, NT5M, NT5C1B, NT5C2, LOC110197162, NT5C1A, NT5C, LOC110222359; 5'-nucleotidase: NT5E.
2) Guanosine <=> Guanine. Guanosine + Orthophosphate <=> Guanine + alpha-D-Ribose 1-phosphate (R02147, EC 2.4.2.1). Catalysed by purine-nucleoside phosphorylase: PNP; purine-nucleoside/S-methyl-5'-thioadenosine phosphorylase / adenosine deaminase: LACC1.
3) Guanine => Xanthine. Guanine + H2O <=> Xanthine + Ammonia (R01676, EC 3.5.4.3). Catalysed by guanine deaminase: GDA (110218838).
4) Xanthine => Urate. Reaction R02103 (XDH), as in step 7 of module M00958. Alternatively: Reaction R02107 (XDH), as in step 7 of module M00958.

## Further reactions
  ADP => AMP. ADP + H2O <=> AMP + Orthophosphate (R00122, EC 3.6.1.5). Catalysed by apyrase: 110205253, ENTPD8 (110205289), ENTPD3 (110213157), ENTPD1 (110215401).
  Adenine <=> AMP. AMP + Diphosphate <=> Adenine + 5-Phospho-alpha-D-ribose 1-diphosphate (R00190, EC 2.4.2.7). Catalysed by adenine phosphoribosyltransferase: APRT (110210303).
  Hypoxanthine => IMP. IMP + Diphosphate <=> Hypoxanthine + 5-Phospho-alpha-D-ribose 1-diphosphate (R01132, EC 2.4.2.8). Catalysed by hypoxanthine phosphoribosyltransferase: LOC110195153 (110195153).
  GDP => GMP. GDP + H2O <=> GMP + Orthophosphate (R00328, EC 3.6.1.5, 3.6.1.6). Catalysed by apyrase: 110205253, ENTPD8, ENTPD3, ENTPD1; ectonucleoside triphosphate diphosphohydrolase 5/6: ENTPD5 (110208339), ENTPD6 (110209096); soluble calcium-activated nucleotidase 1: CANT1 (110193938); ectonucleoside triphosphate diphosphohydrolase 4: ENTPD4 (110218362).
  GMP => IMP. IMP + Ammonia + NADP+ <=> GMP + NADPH + H+ (R01134, EC 1.7.1.7). Catalysed by GMP reductase: GMPR2 (110196299), GMPR (110208693).
  Deoxyguanosine => dGMP. ATP + Deoxyguanosine <=> ADP + dGMP (R01967, EC 2.7.1.113). Catalysed by deoxycitidine/deoxyadenosine/deoxyguanosine kinase: DCK (110209808); deoxyguanosine kinase: DGUOK (110222641).
  dGMP => Deoxyguanosine. dGMP + H2O <=> Deoxyguanosine + Orthophosphate (R01968, EC 3.1.3.5, 3.1.3.89). Catalysed by 5'-nucleotidase: NT5DC4, NT5M, NT5C1B, NT5C2, LOC110197162, NT5C1A, NT5C, LOC110222359; 5'-deoxynucleotidase: HDDC2 (110208838); 5'-nucleotidase: NT5E.
  Deoxyguanosine <=> Guanine. Deoxyguanosine + Orthophosphate <=> Guanine + 2-Deoxy-D-ribose 1-phosphate (R01969, EC 2.4.2.1). Catalysed by purine-nucleoside phosphorylase: PNP.
  Guanine => GMP. GMP + Diphosphate <=> Guanine + 5-Phospho-alpha-D-ribose 1-diphosphate (R01229, EC 2.4.2.8). Catalysed by hypoxanthine phosphoribosyltransferase: LOC110195153.
  dGMP <=> dGDP. ATP + dGMP <=> ADP + dGDP (R02090, EC 2.7.4.8). Catalysed by guanylate kinase: GUK1.
  CDP => CMP. CDP + H2O <=> CMP + Orthophosphate (R00514, EC 3.6.1.5). Catalysed by apyrase: 110205253, ENTPD8, ENTPD3, ENTPD1.
  UMP => Uridine. UMP + H2O <=> Uridine + Orthophosphate (R00963, EC 3.1.3.5). Catalysed by 5'-nucleotidase: NT5DC4, NT5M, NT5C1B, NT5C2, LOC110197162, NT5C1A, NT5C, LOC110222359; 5'-nucleotidase: NT5E.
  Uridine => UMP. ATP + Uridine <=> ADP + UMP (R00964, EC 2.7.1.48). Catalysed by uridine kinase: UCK1 (110198911), UCK2 (110202727), UCKL1 (110205229).
  Uridine => UMP. GTP + Uridine <=> GDP + UMP (R00968, EC 2.7.1.48). Catalysed by uridine kinase: UCK1, UCK2, UCKL1.
  Uridine <=> Uracil. Uridine + Orthophosphate <=> Uracil + alpha-D-Ribose 1-phosphate (R01876, EC 2.4.2.3). Catalysed by uridine phosphorylase: UPP1 (110201895), UPP2 (110220768).
  CMP => Cytidine. CMP + H2O <=> Cytidine + Orthophosphate (R00511, EC 3.1.3.5, 3.1.3.91). Catalysed by 5'-nucleotidase: NT5DC4, NT5M, NT5C1B, NT5C2, LOC110197162, NT5C1A, NT5C, LOC110222359; 5'-nucleotidase: NT5E; 7-methylguanosine nucleotidase: NT5C3A (110195988), NT5C3B (110198379).
  Cytidine => CMP. ATP + Cytidine <=> ADP + CMP (R00513, EC 2.7.1.48). Catalysed by uridine kinase: UCK1, UCK2, UCKL1.
  CMP <=> CDP. ATP + CMP <=> ADP + CDP (R00512, EC 2.7.4.14). Catalysed by UMP-CMP kinase: CMPK1; UMP-CMP kinase 2, mitochondrial: CMPK2.
  Cytidine => CMP. GTP + Cytidine <=> GDP + CMP (R00517, EC 2.7.1.48). Catalysed by uridine kinase: UCK1, UCK2, UCKL1.
  Cytidine => Uridine. Cytidine + H2O <=> Uridine + Ammonia (R01878, EC 3.5.4.5). Catalysed by cytidine deaminase: CDA (110198722).
  dCTP => dCMP. dCTP + H2O <=> dCMP + Diphosphate (R01668, EC 3.6.1.12). Catalysed by dCTP diphosphatase: DCTPP1 (110223138).
  dCMP => dUMP. dCMP + H2O <=> dUMP + Ammonia (R01663, EC 3.5.4.12). Catalysed by dCMP deaminase: DCTD (110222614).
  dUMP => dUDP. ATP + dUMP <=> ADP + dUDP (R02098, EC 2.7.4.9). Catalysed by dTMP kinase: DTYMK.
  dUMP => Deoxyuridine. dUMP + H2O <=> Deoxyuridine + Orthophosphate (R02102, EC 3.1.3.5, 3.1.3.89). Catalysed by 5'-nucleotidase: NT5DC4, NT5M, NT5C1B, NT5C2, LOC110197162, NT5C1A, NT5C, LOC110222359; 5'-deoxynucleotidase: HDDC2; 5'-nucleotidase: NT5E.
  Deoxyuridine => dUMP. ATP + Deoxyuridine <=> ADP + dUMP (R02099, EC 2.7.1.21). Catalysed by thymidine kinase: TK1 (110193877), TK2 (110210466).
  dCMP => Deoxycytidine. dCMP + H2O <=> Deoxycytidine + Orthophosphate (R01664, EC 3.1.3.5, 3.1.3.89). Catalysed by 5'-nucleotidase: NT5DC4, NT5M, NT5C1B, NT5C2, LOC110197162, NT5C1A, NT5C, LOC110222359; 5'-deoxynucleotidase: HDDC2; 5'-nucleotidase: NT5E.
  Deoxycytidine => dCMP. ATP + Deoxycytidine <=> ADP + dCMP (R01666, EC 2.7.1.74). Catalysed by deoxycitidine/deoxyadenosine/deoxyguanosine kinase: DCK.
  dCMP <=> dCDP. ATP + dCMP <=> ADP + dCDP (R01665, EC 2.7.4.14). Catalysed by UMP-CMP kinase: CMPK1; UMP-CMP kinase 2, mitochondrial: CMPK2.
  Deoxycytidine => Deoxyuridine. Deoxycytidine + H2O <=> Deoxyuridine + Ammonia (R02485, EC 3.5.4.5). Catalysed by cytidine deaminase: CDA.
  dTMP => Thymidine. dTMP + H2O <=> Thymidine + Orthophosphate (R01569, EC 3.1.3.5, 3.1.3.89). Catalysed by 5'-nucleotidase: NT5DC4, NT5M, NT5C1B, NT5C2, LOC110197162, NT5C1A, NT5C, LOC110222359; 5'-deoxynucleotidase: HDDC2; 5'-nucleotidase: NT5E.
  Thymidine => dTMP. ATP + Thymidine <=> ADP + dTMP (R01567, EC 2.7.1.21). Catalysed by thymidine kinase: TK1, TK2.
  Thymidine <=> Thymine. Thymidine + Orthophosphate <=> Thymine + 2-Deoxy-D-ribose 1-phosphate (R01570, EC 2.4.2.4). Catalysed by thymidine phosphorylase: TYMP (110205911).
  dTDP => dTMP. dTDP + H2O <=> dTMP + Orthophosphate (R02092, EC 3.6.1.5). Catalysed by apyrase: 110205253, ENTPD8, ENTPD3, ENTPD1.
  dTTP => dTDP. dTTP + H2O <=> dTDP + Orthophosphate (R02095, EC 3.6.1.5). Catalysed by apyrase: 110205253, ENTPD8, ENTPD3, ENTPD1.
  dTTP => dTMP. dTTP + H2O <=> dTMP + Diphosphate (R11323, EC 3.6.1.9, 3.6.1.-). Catalysed by ectonucleotide pyrophosphatase/phosphodiesterase family member 1/3: ENPP3 (110208874), ENPP1 (110208877); putative bifunctional nucleoside triphosphate pyrophosphatase / methyltransferase: ASMTL (110212824).
  Adenosine <=> AMP. ATP + Adenosine <=> ADP + AMP (R00185, EC 2.7.1.20). Catalysed by adenosine kinase: ADK (110221463).
  Adenosine <=> Adenine. Adenosine + Orthophosphate <=> Adenine + alpha-D-Ribose 1-phosphate (R01561, EC 2.4.2.1). Catalysed by purine-nucleoside phosphorylase: PNP; purine-nucleoside/S-methyl-5'-thioadenosine phosphorylase / adenosine deaminase: LACC1.
  Xanthine => Xanthosine 5'-phosphate. Xanthosine 5'-phosphate + Diphosphate <=> Xanthine + 5-Phospho-alpha-D-ribose 1-diphosphate (R02142, EC 2.4.2.8). Catalysed by hypoxanthine phosphoribosyltransferase: LOC110195153.
  Xanthosine 5'-phosphate => Xanthosine. Xanthosine 5'-phosphate + H2O <=> Xanthosine + Orthophosphate (R02719, EC 3.1.3.5). Catalysed by 5'-nucleotidase: NT5DC4, NT5M, NT5C1B, NT5C2, LOC110197162, NT5C1A, NT5C, LOC110222359; 5'-nucleotidase: NT5E.
  Xanthosine <=> Xanthine. Xanthosine + Orthophosphate <=> Xanthine + alpha-D-Ribose 1-phosphate (R02297, EC 2.4.2.1). Catalysed by purine-nucleoside phosphorylase: PNP.
  ATP => ADP. ATP + H2O <=> ADP + Orthophosphate (R00086, EC 3.6.1.15, 3.6.1.5, 3.6.1.-). Catalysed by adenosinetriphosphatase: ENTPD2 (110205297); apyrase: 110205253, ENTPD8, ENTPD3, ENTPD1; nucleoside-triphosphatase: NTPCR (110217896).
  ATP => AMP. ATP + H2O <=> AMP + Diphosphate (R00087, EC 3.6.1.9). Catalysed by ectonucleotide pyrophosphatase/phosphodiesterase family member 1/3: ENPP3, ENPP1.
  GTP => GDP. GTP + H2O <=> GDP + Orthophosphate (R00335, EC 3.6.1.5). Catalysed by apyrase: 110205253, ENTPD8, ENTPD3, ENTPD1.
  GTP => GMP. GTP + H2O <=> GMP + Diphosphate (R00426, EC 3.6.1.9). Catalysed by ectonucleotide pyrophosphatase/phosphodiesterase family member 1/3: ENPP3, ENPP1.
  UTP => UDP. UTP + H2O <=> UDP + Orthophosphate (R00159, EC 3.6.1.5). Catalysed by apyrase: 110205253, ENTPD8, ENTPD3, ENTPD1.
  UTP => UMP. UTP + H2O <=> UMP + Diphosphate (R00662, EC 3.6.1.9, 3.6.1.-). Catalysed by ectonucleotide pyrophosphatase/phosphodiesterase family member 1/3: ENPP3, ENPP1; putative bifunctional nucleoside triphosphate pyrophosphatase / methyltransferase: ASMTL.
  CTP => CMP. CTP + H2O <=> CMP + Diphosphate (R00515, EC 3.6.1.9, 3.6.1.-). Catalysed by ectonucleotide pyrophosphatase/phosphodiesterase family member 1/3: ENPP3, ENPP1; putative bifunctional nucleoside triphosphate pyrophosphatase / methyltransferase: ASMTL.
  CTP => CDP. CTP + H2O <=> CDP + Orthophosphate (R00569, EC 3.6.1.5). Catalysed by apyrase: 110205253, ENTPD8, ENTPD3, ENTPD1.
  XTP => Xanthosine 5'-phosphate. XTP + H2O <=> Xanthosine 5'-phosphate + Diphosphate (R02720, EC 3.6.1.66). Catalysed by XTP/dITP diphosphohydrolase: ITPA (110221014).
  dIDP <=> dITP. ATP + dIDP <=> ADP + dITP (R03530, EC 2.7.4.6). Catalysed by nucleoside-diphosphate kinase: NME2, 110198427, NME7, NME6, NME4, NME3; adenylate/nucleoside-diphosphate kinase: AK9.
  dITP => 2'-Deoxyinosine 5'-phosphate. dITP + H2O <=> 2'-Deoxyinosine 5'-phosphate + Diphosphate (R03531, EC 3.6.1.66). Catalysed by XTP/dITP diphosphohydrolase: ITPA.
  2'-Deoxyinosine 5'-phosphate => Deoxyinosine. 2'-Deoxyinosine 5'-phosphate + H2O <=> Deoxyinosine + Orthophosphate (R12958, EC 3.1.3.5, 3.1.3.89). Catalysed by 5'-nucleotidase: NT5DC4, NT5M, NT5C1B, NT5C2, LOC110197162, NT5C1A, NT5C, LOC110222359; 5'-deoxynucleotidase: HDDC2; 5'-nucleotidase: NT5E.
  Deoxyinosine <=> Hypoxanthine. Deoxyinosine + Orthophosphate <=> Hypoxanthine + 2-Deoxy-D-ribose 1-phosphate (R02748, EC 2.4.2.1). Catalysed by purine-nucleoside phosphorylase: PNP.
  dIDP => 2'-Deoxyinosine 5'-phosphate. dIDP + H2O <=> 2'-Deoxyinosine 5'-phosphate + Orthophosphate (R10235, EC 3.6.1.64). Catalysed by U8 snoRNA-decapping enzyme: NUDT16 (110201522).
  ITP => IDP. ITP + H2O <=> IDP + Orthophosphate (R00719, EC 3.6.1.5). Catalysed by apyrase: 110205253, ENTPD8, ENTPD3, ENTPD1.
  IDP <=> ITP. ATP + IDP <=> ADP + ITP (R00722, EC 2.7.4.6). Catalysed by nucleoside-diphosphate kinase: NME2, 110198427, NME7, NME6, NME4, NME3; adenylate/nucleoside-diphosphate kinase: AK9.
  IDP => IMP. IDP + H2O <=> IMP + Orthophosphate (R00961, EC 3.6.1.5, 3.6.1.6, 3.6.1.64). Catalysed by apyrase: 110205253, ENTPD8, ENTPD3, ENTPD1; ectonucleoside triphosphate diphosphohydrolase 5/6: ENTPD5, ENTPD6; soluble calcium-activated nucleotidase 1: CANT1; ectonucleoside triphosphate diphosphohydrolase 4: ENTPD4; U8 snoRNA-decapping enzyme: NUDT16.
  dAMP <=> dADP. ATP + dAMP <=> ADP + dADP (R01547, EC 2.7.4.3). Catalysed by adenylate kinase: AK1, AK5, 110197386, AK8, AK2, AK4, AK7; adenylate kinase: AK6; adenylate/nucleoside-diphosphate kinase: AK9.
  dAMP => Deoxyadenosine. dAMP + H2O <=> Deoxyadenosine + Orthophosphate (R02088, EC 3.1.3.5, 3.1.3.89). Catalysed by 5'-nucleotidase: NT5DC4, NT5M, NT5C1B, NT5C2, LOC110197162, NT5C1A, NT5C, LOC110222359; 5'-deoxynucleotidase: HDDC2; 5'-nucleotidase: NT5E.
  Deoxyadenosine => dAMP. ATP + Deoxyadenosine <=> ADP + dAMP (R02089, EC 2.7.1.76). Catalysed by deoxycitidine/deoxyadenosine/deoxyguanosine kinase: DCK.
  Deoxyadenosine => Deoxyinosine. Deoxyadenosine + H2O <=> Deoxyinosine + Ammonia (R02556, EC 3.5.4.4). Catalysed by adenosine deaminase: ADA; adenosine deaminase CECR1: ADA2.
  Deoxyadenosine <=> Adenine. Deoxyadenosine + Orthophosphate <=> Adenine + 2-Deoxy-D-ribose 1-phosphate (R02557, EC 2.4.2.1). Catalysed by purine-nucleoside phosphorylase: PNP.

## Modules complete in this genome
  Adenine ribonucleotide biosynthesis, IMP => ADP,ATP (M00049)
  Guanine ribonucleotide biosynthesis, IMP => GDP,GTP (M00050)
  Pyrimidine ribonucleotide biosynthesis, UMP => UDP/UTP,CDP/CTP (M00052)
  Deoxyribonucleotide biosynthesis, ADP/GDP/CDP/UDP => dATP/dGTP/dCTP/dUTP (M00053)
  Pyrimidine deoxyribonucleotide biosynthesis, UDP => dTTP (M00938)
  Guanine ribonucleotide degradation, GMP => Urate (M00959)
  Adenine ribonucleotide degradation, AMP => Urate (M00958)
